Cysteine and methionine metabolism in Helicobacter mustelae (strain ATCC 43772 / LMG 18044 / NCTC 12198 / 12198)
Subsystem of Path2Models BMID000000141355, a genome-scale metabolic model of Helicobacter mustelae (strain ATCC 43772 / LMG 18044 / NCTC 12198 / 12198). It holds 15 reactions and 15 genes.
The model assigns no subsystems; reactions are grouped by the KEGG pathway of their KEGG reaction, so a group may be only a fragment of its pathway. Arrows are two-way because the pipeline did not curate directions.

1. ATP:L-aspartate 4-phosphotransferase (MNXR861_i), EC 2.7.2.4
   ATP + L-aspartate(1-) ⇌ 4-phosphonato-L-aspartic acid(2-) + ADP  (intracellular)
   Genes: HMU01450 or MetaCyc_GJBK_155_MONOMER

2. L-Aspartate-4-semialdehyde:NADP+ oxidoreductase (phosphorylating) (MNXR832_i), EC 1.2.1.11
   H(+) + 4-phosphonato-L-aspartic acid(2-) + NADPH ⇌ L-aspartate 4-semialdehyde + NADP(+) + phosphate  (intracellular)
   Genes: HMU06750 or MetaCyc_GJBK_699_MONOMER

3. L-Homoserine:NAD+ oxidoreductase (MNXR3044_i), EC 1.1.1.3
   H(+) + NADH(2-) + L-aspartate 4-semialdehyde ⇌ L-homoserine zwitterion + NAD(+)  (intracellular)
   Genes: HMU09790

4. L-homoserine:NADP+ oxidoreductase (MNXR3045_i), EC 1.1.1.3
   H(+) + L-aspartate 4-semialdehyde + NADPH ⇌ L-homoserine zwitterion + NADP(+)  (intracellular)
   Genes: HMU09790 or MetaCyc_GJBK_1006_MONOMER

5. Methylthioadenosine methylthioribohydrolase (MNXR55735_i), EC 3.2.2.16, 3.2.2.9
   adenine + 5-S-methyl-5-thio-alpha-D-ribofuranose ⇌ 5'-S-methyl-5'-thioadenosine + H2O  (intracellular)
   Genes: HMU14270 or MetaCyc_GJBK_1460_MONOMER

6. S-Adenosyl-L-homocysteine homocysteinylribohydrolase (MNXR579_i), EC 3.2.2.9
   adenine + S-(5-deoxy-D-ribos-5-yl)-L-homocysteine zwitterion ⇌ S-adenosyl-L-homocysteine + H2O  (intracellular)
   Genes: HMU14270

7. S-Adenosyl-L-methionine:DNA (cytosine-5-)-methyltransferase (MNXR59724_i), EC 2.1.1.37
   H(+) + a DNA 5-methylcytosine + S-adenosyl-L-homocysteine ⇌ DNA-Cytosines + S-adenosyl-L-methionine  (intracellular)
   Genes: MetaCyc_GJBK_1129_MONOMER

8. ATP:L-methionine S-adenosyltransferase (MNXR3487_i), EC 2.5.1.6
   H2O + ATP + L-methionine zwitterion ⇌ diphosphate(3-) + S-adenosyl-L-methionine + phosphate  (intracellular)
   Genes: HMU03330 or MetaCyc_GJBK_352_MONOMER

9. L-Serine hydro-lyase (MNXR4815_i), EC 4.3.1.17
   2-aminoacrylic acid + H2O ⇌ L-serine  (intracellular)
   Genes: HMU02680

10. L-cysteate:2-oxoglutarate aminotransferase (MNXR31786_i), EC 2.6.1.1
   2-oxoglutarate + L-cysteate(1-) ⇌ 3-sulfonatopyruvate(2-) + L-glutamate  (intracellular)
   Genes: HMU07490 or MetaCyc_GJBK_775_MONOMER

11. 3-sulfino-L-alanine:2-oxoglutarate aminotransferase (MNXR54915_i), EC 2.6.1.-, 2.6.1.1
   2-oxoglutarate + 3-sulfino-L-alanine ⇌ 3-sulfinyl-pyruvate + L-glutamate  (intracellular)
   Genes: HMU07490

12. L-Cysteine:2-oxoglutarate aminotransferase (MNXR30967_i), EC 2.6.1.1, 2.6.1.3
   2-oxoglutarate + L-cysteine zwitterion ⇌ 3-mercaptopyruvate + L-glutamate  (intracellular)
   Genes: HMU07490

13. L-cysteine:2-oxoglutarate aminotransferase (MNXR1357_i), EC 2.6.1.1
   2-oxoglutarate + L-cysteine zwitterion ⇌ 3-mercaptopyruvate + glutamate(1-)  (intracellular)
   Genes: HMU07490

14. N-Formyl-L-methionine amidohydrolase (MNXR7341_i), EC 3.5.1.31
   H2O + N-formyl-L-methioninate ⇌ formate + L-methionine zwitterion  (intracellular)
   Genes: MetaCyc_GJBK_1048_MONOMER

15. 5-Methyltetrahydrofolate:L-homocysteine S-methyltransferase (MNXR3495_i), EC 2.1.1.13, 2.1.1.14
   L-methionine zwitterion + (6S)-5,6,7,8-tetrahydrofolate ⇌ homocysteine zwitterion + 5-methyltetrahydrofolate(2-)  (intracellular)